A KEGG organism pathway
Organism: Thermoplasma volcanium (Prokaryotes > Archaea > Thermoplasmatota > Thermoplasma) (part 1 of 4)
Projected from a reference pathway through KEGG orthologs, so not all of it need apply to this organism.

## Reaction sequence 1 (genes listed for only part of it)
(1) Acetyl-CoA + Oxaloacetate <=> Citrate. Citrate + CoA <=> Acetyl-CoA + H2O + Oxaloacetate (R00351, EC 2.3.3.1). Catalysed by citrate synthase: TVG0252956.
(2) Citrate <=> Isocitrate. Citrate <=> cis-Aconitate + H2O (R01325, EC 4.2.1.3). Catalysed by aconitate hydratase: TVG0196114. Then: Isocitrate <=> cis-Aconitate + H2O (R01900, EC 4.2.1.3). Catalysed by aconitate hydratase: TVG0196114. Alternatively: Citrate <=> Isocitrate (R01324, EC 4.2.1.3). Catalysed by aconitate hydratase: TVG0196114.
(3) Isocitrate <=> 2-Oxoglutarate. Isocitrate + NADP+ <=> Oxalosuccinate + NADPH + H+ (R01899, EC 1.1.1.42). Catalysed by isocitrate dehydrogenase: TVG0201218. Then: Oxalosuccinate <=> 2-Oxoglutarate + CO2 (R00268, EC 1.1.1.42). Catalysed by isocitrate dehydrogenase: TVG0201218. Alternatively: Isocitrate + NADP+ <=> 2-Oxoglutarate + CO2 + NADPH + H+ (R00267, EC 1.1.1.42). Catalysed by isocitrate dehydrogenase: TVG0201218.
(4) 2-Oxoglutarate + Enzyme N6-(lipoyl)lysine => [Dihydrolipoyllysine-residue succinyltransferase] S-succinyldihydrolipoyllysine. Reaction R00621 then R03316 or R01700. No gene is listed for this step.
(5) [Dihydrolipoyllysine-residue succinyltransferase] S-succinyldihydrolipoyllysine => Succinyl-CoA + Enzyme N6-(dihydrolipoyl)lysine. Reaction R02570. No gene is listed for this step.
(6) Enzyme N6-(dihydrolipoyl)lysine <=> Enzyme N6-(lipoyl)lysine. Enzyme N6-(dihydrolipoyl)lysine + NAD+ <=> Enzyme N6-(lipoyl)lysine + NADH + H+ (R07618, EC 1.8.1.4). Catalysed by dihydrolipoyl dehydrogenase: TVG0102621, TVG1458424.
- Alternative to steps 4-5: 2-Oxoglutarate <=> Succinyl-CoA. 2 Reduced ferredoxin + Succinyl-CoA + CO2 + 2 H+ <=> 2 Oxidized ferredoxin + 2-Oxoglutarate + CoA (R01197, EC 1.2.7.11, 1.2.7.3). Catalysed by 2-oxoglutarate/2-oxoacid ferredoxin oxidoreductase subunit alpha: TVG0881751, TVG1406112; 2-oxoglutarate/2-oxoacid ferredoxin oxidoreductase subunit beta: TVG0882664, TVG1405258.
(7) Succinyl-CoA <=> Succinate. ATP + Succinate + CoA <=> ADP + Orthophosphate + Succinyl-CoA (R00405, EC 6.2.1.5). Catalysed by succinyl-CoA synthetase alpha subunit: TVG0284189; succinyl-CoA synthetase beta subunit: TVG0285047.
(8) Succinate <=> Fumarate. Quinone + Succinate <=> Hydroquinone + Fumarate (R02164, EC 1.3.5.1). Catalysed by succinate dehydrogenase flavoprotein subunit: TVG0761794; succinate dehydrogenase iron-sulfur subunit: TVG0761062; succinate dehydrogenase cytochrome b subunit: TVG0760633; succinate dehydrogenase membrane anchor subunit: TVG0760262.
(9) Fumarate <=> (S)-Malate. (S)-Malate <=> Fumarate + H2O (R01082, EC 4.2.1.2). Catalysed by fumarate hydratase, class II: TVG1409429.
(10) (S)-Malate <=> Oxaloacetate. (S)-Malate + NAD+ <=> Oxaloacetate + NADH + H+ (R00342, EC 1.1.1.37). Catalysed by malate dehydrogenase: TVG1151701.

## Reaction sequence 2
(1) 5-Phospho-alpha-D-ribose 1-diphosphate + L-Glutamine <=> 5-Phosphoribosylamine. 5-Phosphoribosylamine + Diphosphate + L-Glutamate <=> L-Glutamine + 5-Phospho-alpha-D-ribose 1-diphosphate + H2O (R01072, EC 2.4.2.14). Catalysed by amidophosphoribosyltransferase: TVG0348801.
(2) 5-Phosphoribosylamine <=> 5'-Phosphoribosylglycinamide. ATP + 5-Phosphoribosylamine + Glycine <=> ADP + Orthophosphate + 5'-Phosphoribosylglycinamide (R04144, EC 6.3.4.13). Catalysed by phosphoribosylamine---glycine ligase: TVG0617128.
(3) 5'-Phosphoribosylglycinamide <=> 5'-Phosphoribosyl-N-formylglycinamide. 10-Formyltetrahydrofolate + 5'-Phosphoribosylglycinamide <=> Tetrahydrofolate + 5'-Phosphoribosyl-N-formylglycinamide (R04325, EC 2.1.2.2). Catalysed by phosphoribosylglycinamide formyltransferase 1: TVG0180390.
(4) 5'-Phosphoribosyl-N-formylglycinamide <=> 2-(Formamido)-N1-(5'-phosphoribosyl)acetamidine. ATP + 5'-Phosphoribosyl-N-formylglycinamide + L-Glutamine + H2O <=> ADP + Orthophosphate + 2-(Formamido)-N1-(5'-phosphoribosyl)acetamidine + L-Glutamate (R04463, EC 6.3.5.3). Catalysed by phosphoribosylformylglycinamidine synthase subunit PurS: TVG0540138; phosphoribosylformylglycinamidine synthase subunit PurQ / glutaminase: TVG0280999; phosphoribosylformylglycinamidine synthase subunit PurL: TVG0510425.
(5) 2-(Formamido)-N1-(5'-phosphoribosyl)acetamidine <=> Aminoimidazole ribotide. ATP + 2-(Formamido)-N1-(5'-phosphoribosyl)acetamidine <=> ADP + Orthophosphate + Aminoimidazole ribotide (R04208, EC 6.3.3.1). Catalysed by phosphoribosylformylglycinamidine cyclo-ligase: TVG0175535.
(6) Aminoimidazole ribotide <=> 5-Carboxyamino-1-(5-phospho-D-ribosyl)imidazole. ATP + Aminoimidazole ribotide + HCO3- <=> ADP + Orthophosphate + 5-Carboxyamino-1-(5-phospho-D-ribosyl)imidazole (R07404, EC 6.3.4.18). Catalysed by 5-(carboxyamino)imidazole ribonucleotide synthase: TVG0442698.
(7) 5-Carboxyamino-1-(5-phospho-D-ribosyl)imidazole <=> 1-(5-Phospho-D-ribosyl)-5-amino-4-imidazolecarboxylate (R07405, EC 5.4.99.18). Catalysed by 5-(carboxyamino)imidazole ribonucleotide mutase: TVG1359744.
(8) 1-(5-Phospho-D-ribosyl)-5-amino-4-imidazolecarboxylate <=> 1-(5'-Phosphoribosyl)-5-amino-4-(N-succinocarboxamide)-imidazole. ATP + 1-(5-Phospho-D-ribosyl)-5-amino-4-imidazolecarboxylate + L-Aspartate <=> ADP + Orthophosphate + 1-(5'-Phosphoribosyl)-5-amino-4-(N-succinocarboxamide)-imidazole (R04591, EC 6.3.2.6). Catalysed by phosphoribosylaminoimidazole-succinocarboxamide synthase: TVG1355049.
(9) 1-(5'-Phosphoribosyl)-5-amino-4-(N-succinocarboxamide)-imidazole <=> 1-(5'-Phosphoribosyl)-5-amino-4-imidazolecarboxamide. 1-(5'-Phosphoribosyl)-5-amino-4-(N-succinocarboxamide)-imidazole <=> Fumarate + 1-(5'-Phosphoribosyl)-5-amino-4-imidazolecarboxamide (R04559, EC 4.3.2.2). Catalysed by adenylosuccinate lyase: TVG1053296.
(10) 1-(5'-Phosphoribosyl)-5-amino-4-imidazolecarboxamide <=> 1-(5'-Phosphoribosyl)-5-formamido-4-imidazolecarboxamide. 10-Formyltetrahydrofolate + 1-(5'-Phosphoribosyl)-5-amino-4-imidazolecarboxamide <=> Tetrahydrofolate + 1-(5'-Phosphoribosyl)-5-formamido-4-imidazolecarboxamide (R04560, EC 2.1.2.3). Catalysed by phosphoribosylaminoimidazolecarboxamide formyltransferase / IMP cyclohydrolase: TVG0015470.
(11) 1-(5'-Phosphoribosyl)-5-formamido-4-imidazolecarboxamide <=> IMP. IMP + H2O <=> 1-(5'-Phosphoribosyl)-5-formamido-4-imidazolecarboxamide (R01127, EC 3.5.4.10). Catalysed by phosphoribosylaminoimidazolecarboxamide formyltransferase / IMP cyclohydrolase: TVG0015470.

## Reaction sequence 3
(1) Oxaloacetate <=> Phosphoenolpyruvate. GTP + Oxaloacetate <=> GDP + Phosphoenolpyruvate + CO2 (R00431, EC 4.1.1.32). Catalysed by phosphoenolpyruvate carboxykinase (GTP): TVG0204657. Alternatively: ITP + Oxaloacetate <=> IDP + Phosphoenolpyruvate + CO2 (R00726, EC 4.1.1.32). Catalysed by phosphoenolpyruvate carboxykinase (GTP): TVG0204657.
(2) Phosphoenolpyruvate <=> 2-Phospho-D-glycerate. 2-Phospho-D-glycerate <=> Phosphoenolpyruvate + H2O (R00658, EC 4.2.1.11). Catalysed by enolase 1/2/3: TVG1033459.
(3) 2-Phospho-D-glycerate <=> 3-Phospho-D-glycerate (R01518, EC 5.4.2.11, 5.4.2.12). Catalysed by 2,3-bisphosphoglycerate-dependent phosphoglycerate mutase: TVG0270675, TVG0744794, TVG0869690; 2,3-bisphosphoglycerate-independent phosphoglycerate mutase: TVG1213330.
(4) 3-Phospho-D-glycerate <=> 3-Phospho-D-glyceroyl phosphate. ATP + 3-Phospho-D-glycerate <=> ADP + 3-Phospho-D-glyceroyl phosphate (R01512, EC 2.7.2.3). Catalysed by phosphoglycerate kinase: TVG0521991.
(5) 3-Phospho-D-glyceroyl phosphate <=> D-Glyceraldehyde 3-phosphate. D-Glyceraldehyde 3-phosphate + Orthophosphate + NAD+ <=> 3-Phospho-D-glyceroyl phosphate + NADH + H+ (R01061, EC 1.2.1.59). Catalysed by glyceraldehyde-3-phosphate dehydrogenase (NAD(P)+) (phosphorylating): TVG0444310. Alternatively: D-Glyceraldehyde 3-phosphate + Orthophosphate + NADP+ <=> 3-Phospho-D-glyceroyl phosphate + NADPH + H+ (R01063, EC 1.2.1.59). Catalysed by glyceraldehyde-3-phosphate dehydrogenase (NAD(P)+) (phosphorylating): TVG0444310.
(6) D-Glyceraldehyde 3-phosphate <=> Glycerone phosphate (R01015, EC 5.3.1.1). Catalysed by triosephosphate isomerase (TIM): TVG1351870.
(7) Glycerone phosphate + D-Glyceraldehyde 3-phosphate <=> D-Fructose 1,6-bisphosphate. D-Fructose 1,6-bisphosphate <=> Glycerone phosphate + D-Glyceraldehyde 3-phosphate (R01068, EC 4.1.2.13). Catalysed by fructose 1,6-bisphosphate aldolase/phosphatase: TVG1520544.
(8) D-Fructose 1,6-bisphosphate <=> D-Fructose 6-phosphate. D-Fructose 1,6-bisphosphate + H2O <=> D-Fructose 6-phosphate + Orthophosphate (R00762, EC 3.1.3.11). Catalysed by fructose 1,6-bisphosphate aldolase/phosphatase: TVG1520544.

## Reaction sequence 4 (genes listed for only part of it)
(1) Acetyl-CoA <=> Acetoacetyl-CoA. 2 Acetyl-CoA <=> CoA + Acetoacetyl-CoA (R00238, EC 2.3.1.16, 2.3.1.9). Catalysed by acetyl-CoA C-acetyltransferase: TVG0067506, TVG0142182, TVG0643747, TVG1323003; acetyl-CoA acyltransferase: TVG1370641.
(2) Acetoacetyl-CoA + Acetyl-CoA <=> (S)-3-Hydroxy-3-methylglutaryl-CoA. (S)-3-Hydroxy-3-methylglutaryl-CoA + CoA <=> Acetyl-CoA + H2O + Acetoacetyl-CoA (R01978, EC 2.3.3.10). Catalysed by hydroxymethylglutaryl-CoA synthase: TVG0141026.
(3) (S)-3-Hydroxy-3-methylglutaryl-CoA => (R)-Mevalonate. (R)-Mevalonate + CoA + 2 NAD+ <=> (S)-3-Hydroxy-3-methylglutaryl-CoA + 2 NADH + 2 H+ (R02081, EC 1.1.1.88). Catalysed by hydroxymethylglutaryl-CoA reductase: TVG1221182.
(4) (R)-Mevalonate <=> (R)-5-Phosphomevalonate. Reaction R02245. No gene is listed for this step.
(5) (R)-5-Phosphomevalonate <=> trans-Anhydromevalonate 5-phosphate. Reaction R12894. No gene is listed for this step.
(6) trans-Anhydromevalonate 5-phosphate <=> Isopentenyl phosphate. trans-Anhydromevalonate 5-phosphate <=> Isopentenyl phosphate + CO2 (R12895, EC 4.1.1.126). Catalysed by flavin prenyltransferase: TVG0450298.
(7) From the product of step 3: (R)-Mevalonate <=> (R)-Mevalonate 3-phosphate. (R)-Mevalonate + ATP <=> (R)-Mevalonate 3-phosphate + ADP (R10779, EC 2.7.1.185). Catalysed by mevalonate-3-kinase: TVG0327166.
(8) (R)-Mevalonate 3-phosphate <=> (R)-Mevalonate 3,5-bisphosphate. (R)-Mevalonate 3-phosphate + ATP <=> (R)-Mevalonate 3,5-bisphosphate + ADP (R10780, EC 2.7.1.186). Catalysed by mevalonate-3-phosphate-5-kinase: TVG0885910.
(9) (R)-Mevalonate 3,5-bisphosphate <=> Isopentenyl phosphate. (R)-Mevalonate 3,5-bisphosphate <=> Isopentenyl phosphate + CO2 + Orthophosphate (R10781, EC 4.1.1.110). Catalysed by bisphosphomevalonate decarboxylase: TVG0411662.
(10) Isopentenyl phosphate <=> Isopentenyl diphosphate. ATP + Isopentenyl phosphate <=> ADP + Isopentenyl diphosphate (R10093, EC 2.7.4.26). Catalysed by isopentenyl phosphate kinase: TVG0187430.
(11) Isopentenyl diphosphate <=> Dimethylallyl diphosphate (R01123, EC 5.3.3.2). Catalysed by isopentenyl-diphosphate Delta-isomerase: TVG0186390.

## Reaction sequence 5
(1) Chorismate <=> Anthranilate. Chorismate + Ammonia <=> Anthranilate + Pyruvate + H2O (R00985, EC 4.1.3.27). Catalysed by anthranilate synthase component I: TVG1079200; anthranilate synthase component II: TVG1078652. Alternatively: Chorismate + L-Glutamine <=> Anthranilate + Pyruvate + L-Glutamate (R00986, EC 4.1.3.27). Catalysed by anthranilate synthase component I: TVG1079200; anthranilate synthase component II: TVG1078652.
(2) Anthranilate <=> N-(5-Phospho-D-ribosyl)anthranilate. N-(5-Phospho-D-ribosyl)anthranilate + Diphosphate <=> Anthranilate + 5-Phospho-alpha-D-ribose 1-diphosphate (R01073, EC 2.4.2.18). Catalysed by anthranilate phosphoribosyltransferase: TVG1080804.
(3) N-(5-Phospho-D-ribosyl)anthranilate <=> 1-(2-Carboxyphenylamino)-1-deoxy-D-ribulose 5-phosphate (R03509, EC 5.3.1.24). Catalysed by phosphoribosylanthranilate isomerase: TVG1080245.
(4) 1-(2-Carboxyphenylamino)-1-deoxy-D-ribulose 5-phosphate <=> Indoleglycerol phosphate. 1-(2-Carboxyphenylamino)-1-deoxy-D-ribulose 5-phosphate <=> Indoleglycerol phosphate + CO2 + H2O (R03508, EC 4.1.1.48). Catalysed by indole-3-glycerol phosphate synthase: TVG1077942.
(5) Indoleglycerol phosphate <=> L-Tryptophan. L-Serine + Indoleglycerol phosphate <=> L-Tryptophan + D-Glyceraldehyde 3-phosphate + H2O (R02722, EC 4.2.1.20). Catalysed by tryptophan synthase alpha chain: TVG1081798; tryptophan synthase beta chain: TVG0983765.

## Reaction sequence 6
(1) L-Glutamine <=> Carbamoyl phosphate. 2 ATP + L-Glutamine + HCO3- + H2O <=> 2 ADP + Orthophosphate + L-Glutamate + Carbamoyl phosphate (R00575, EC 6.3.5.5). Catalysed by carbamoyl-phosphate synthase large subunit: TVG0823863; carbamoyl-phosphate synthase small subunit: TVG0820736.
(2) Carbamoyl phosphate <=> N-Carbamoyl-L-aspartate. Carbamoyl phosphate + L-Aspartate <=> Orthophosphate + N-Carbamoyl-L-aspartate (R01397, EC 2.1.3.2). Catalysed by aspartate carbamoyltransferase catalytic subunit: TVG0624440; aspartate carbamoyltransferase regulatory subunit: TVG0624900.
(3) N-Carbamoyl-L-aspartate <=> (S)-Dihydroorotate. (S)-Dihydroorotate + H2O <=> N-Carbamoyl-L-aspartate (R01993, EC 3.5.2.3). Catalysed by dihydroorotase: TVG0282239.
(4) (S)-Dihydroorotate <=> Orotate. (S)-Dihydroorotate + NAD+ <=> Orotate + H+ + NADH (R01869, EC 1.3.1.14). Catalysed by dihydroorotate dehydrogenase electron transfer subunit: TVG1225518; dihydroorotate dehydrogenase (NAD+) catalytic subunit: TVG1224769.
(5) Orotate + 5-Phospho-alpha-D-ribose 1-diphosphate <=> Orotidine 5'-phosphate. Orotidine 5'-phosphate + Diphosphate <=> Orotate + 5-Phospho-alpha-D-ribose 1-diphosphate (R01870, EC 2.4.2.10). Catalysed by orotate phosphoribosyltransferase: TVG0009630.
(6) Orotidine 5'-phosphate <=> UMP. Orotidine 5'-phosphate <=> UMP + CO2 (R00965, EC 4.1.1.23). Catalysed by orotidine-5'-phosphate decarboxylase: TVG0029151.

## Reaction sequence 7
(1) D-Gluconic acid <=> 2-Dehydro-3-deoxy-D-gluconate. D-Gluconic acid <=> 2-Dehydro-3-deoxy-D-gluconate + H2O (R01538, EC 4.2.1.140). Catalysed by gluconate/galactonate dehydratase: TVG0179275.
(2) 2-Dehydro-3-deoxy-D-gluconate <=> D-Glyceraldehyde + Pyruvate (R08570, EC 4.1.2.51, 4.1.2.55). Catalysed by 2-dehydro-3-deoxy-phosphogluconate/2-dehydro-3-deoxy-6-phosphogalactonate aldolase: TVG0663048; 2-dehydro-3-deoxy-D-gluconate aldolase: TVG1289977.
(3) New starting compound: D-Galactonate <=> 2-Dehydro-3-deoxy-D-galactonate. D-Galactonate <=> 2-Dehydro-3-deoxy-D-galactonate + H2O (R03033, EC 4.2.1.140, 4.2.1.6). Catalysed by galactonate dehydratase: TVG1250055; gluconate/galactonate dehydratase: TVG0179275.
(4) 2-Dehydro-3-deoxy-D-galactonate <=> D-Glyceraldehyde + Pyruvate. 2-Dehydro-3-deoxy-D-galactonate <=> Pyruvate + D-Glyceraldehyde (R10616, EC 4.1.2.51, 4.1.2.55). Catalysed by 2-dehydro-3-deoxy-phosphogluconate/2-dehydro-3-deoxy-6-phosphogalactonate aldolase: TVG0663048; 2-dehydro-3-deoxy-D-gluconate aldolase: TVG1289977.
(5) D-Glyceraldehyde <=> D-Glycerate. D-Glyceraldehyde + NADP+ + H2O <=> D-Glycerate + NADPH + H+ (R10615, EC 1.2.1.89). Catalysed by D-glyceraldehyde dehydrogenase (NADP+): TVG1076124. Alternatively: D-Glyceraldehyde + H2O + Oxidized ferredoxin <=> D-Glycerate + H+ + Reduced ferredoxin (R08571, EC 1.2.7.5). Catalysed by aldehyde:ferredoxin oxidoreductase: TVG0808604, TVG1304136.

## Reaction sequence 8
(1) UMP <=> UDP. ATP + UMP <=> ADP + UDP (R00158, EC 2.7.4.22). Catalysed by uridylate kinase: TVG0573246.
(2) UDP <=> UTP. ATP + UDP <=> ADP + UTP (R00156, EC 2.7.4.6). Catalysed by nucleoside-diphosphate kinase: TVG0438422.
(3) UTP <=> CTP. ATP + UTP + Ammonia <=> ADP + Orthophosphate + CTP (R00571, EC 6.3.4.2). Catalysed by CTP synthase: TVG0036820. Alternatively: ATP + UTP + L-Glutamine + H2O <=> ADP + Orthophosphate + CTP + L-Glutamate (R00573, EC 6.3.4.2). Catalysed by CTP synthase: TVG0036820.
(4) CTP <=> CDP. ATP + CDP <=> ADP + CTP (R00570, EC 2.7.4.6). Catalysed by nucleoside-diphosphate kinase: TVG0438422.

## Reaction sequence 9
(1) D-Fructose 6-phosphate + D-Glyceraldehyde 3-phosphate <=> D-Erythrose 4-phosphate + D-Xylulose 5-phosphate (R01067, EC 2.2.1.1). Catalysed by transketolase: TVG0661085, TVG0662032.
(2) D-Erythrose 4-phosphate + D-Fructose 6-phosphate <=> Sedoheptulose 7-phosphate + D-Glyceraldehyde 3-phosphate. Sedoheptulose 7-phosphate + D-Glyceraldehyde 3-phosphate <=> D-Erythrose 4-phosphate + D-Fructose 6-phosphate (R08575, EC 2.2.1.2). Catalysed by transaldolase: TVG0660430.
(3) Sedoheptulose 7-phosphate + D-Glyceraldehyde 3-phosphate <=> D-Ribose 5-phosphate + D-Xylulose 5-phosphate (R01641, EC 2.2.1.1). Catalysed by transketolase: TVG0661085, TVG0662032.
(4) D-Xylulose 5-phosphate <=> D-Ribulose 5-phosphate. D-Ribulose 5-phosphate <=> D-Xylulose 5-phosphate (R01529, EC 5.1.3.1). Catalysed by ribulose-phosphate 3-epimerase: TVG0278338.
(5) D-Ribulose 5-phosphate <=> D-Ribose 5-phosphate. D-Ribose 5-phosphate <=> D-Ribulose 5-phosphate (R01056, EC 5.3.1.6). Catalysed by ribose 5-phosphate isomerase A: TVG0723257.

## Reaction sequence 10
(1) GTP <=> (8S)-3',8-Cyclo-7,8-dihydroguanosine 5'-triphosphate. GTP + S-Adenosyl-L-methionine + Reduced acceptor <=> (8S)-3',8-Cyclo-7,8-dihydroguanosine 5'-triphosphate + 5'-Deoxyadenosine + L-Methionine + Acceptor (R09394, EC 4.1.99.22). Catalysed by GTP 3',8-cyclase: TVG1109522.
(2) (8S)-3',8-Cyclo-7,8-dihydroguanosine 5'-triphosphate <=> Precursor Z. (8S)-3',8-Cyclo-7,8-dihydroguanosine 5'-triphosphate + H2O <=> Precursor Z + Diphosphate (R11372, EC 4.6.1.17). Catalysed by cyclic pyranopterin monophosphate synthase: TVG0764460.
(3) Precursor Z <=> Molybdopterin. Precursor Z + 2 Thiocarboxy-[sulfur-carrier protein] <=> Molybdopterin + 2 Sulfur-carrier protein (R09395, EC 2.8.1.12). Catalysed by molybdopterin synthase catalytic subunit: TVG0086076.
(4) Molybdopterin <=> Adenylated molybdopterin. ATP + Molybdopterin <=> Diphosphate + Adenylated molybdopterin (R09726, EC 2.7.7.75). Catalysed by molybdopterin adenylyltransferase: TVG0766116.
(5) Adenylated molybdopterin <=> Molybdoenzyme molybdenum cofactor. Adenylated molybdopterin + Molybdate <=> Molybdoenzyme molybdenum cofactor + AMP + H2O (R09735, EC 2.10.1.1). Catalysed by molybdopterin molybdotransferase: TVG0553325, TVG0555211.

## Reaction sequence 11
(1) IMP <=> N6-(1,2-Dicarboxyethyl)-AMP. GTP + IMP + L-Aspartate <=> GDP + Orthophosphate + N6-(1,2-Dicarboxyethyl)-AMP (R01135, EC 6.3.4.4). Catalysed by adenylosuccinate synthase: TVG0301512.
(2) N6-(1,2-Dicarboxyethyl)-AMP <=> AMP. N6-(1,2-Dicarboxyethyl)-AMP <=> Fumarate + AMP (R01083, EC 4.3.2.2). Catalysed by adenylosuccinate lyase: TVG1053296.
(3) AMP <=> ADP. ATP + AMP <=> 2 ADP (R00127, EC 2.7.4.3). Catalysed by adenylate kinase: TVG0345885; adenylate kinase: TVG0613288.
(4) ADP <=> ATP. ATP + NDP <=> ADP + Nucleoside triphosphate (R00331, EC 2.7.4.6). Catalysed by nucleoside-diphosphate kinase: TVG0438422.

## Reaction sequence 12
(1) L-Arginine <=> Agmatine. L-Arginine <=> Agmatine + CO2 (R00566, EC 4.1.1.19). Catalysed by arginine decarboxylase: TVG0778593.
(2) Agmatine <=> Putrescine. Agmatine + H2O <=> Putrescine + Urea (R01157, EC 3.5.3.11). Catalysed by agmatinase: TVG0528110.
(3) New starting compound: S-Adenosyl-L-methionine <=> S-Adenosylmethioninamine. S-Adenosyl-L-methionine + H+ <=> S-Adenosylmethioninamine + CO2 (R00178, EC 4.1.1.50). Catalysed by S-adenosylmethionine decarboxylase: TVG0395474.
(4) S-Adenosylmethioninamine + Putrescine <=> Spermidine. S-Adenosylmethioninamine + Putrescine <=> 5'-Methylthioadenosine + Spermidine (R01920, EC 2.5.1.16). Catalysed by spermidine synthase: TVG0404401.

## Reaction sequence 13
(1) Tetrahydrofolate <=> 5,10-Methylenetetrahydrofolate. 5,10-Methylenetetrahydrofolate + Glycine + H2O <=> Tetrahydrofolate + L-Serine (R00945, EC 2.1.2.1). Catalysed by glycine hydroxymethyltransferase: TVG0048225, TVG0811706.
(2) 5,10-Methylenetetrahydrofolate <=> 5,10-Methenyltetrahydrofolate. 5,10-Methylenetetrahydrofolate + NADP+ <=> 5,10-Methenyltetrahydrofolate + NADPH (R01220, EC 1.5.1.5). Catalysed by methylenetetrahydrofolate dehydrogenase (NADP+) / methenyltetrahydrofolate cyclohydrolase: TVG1072456.
(3) 5,10-Methenyltetrahydrofolate <=> 10-Formyltetrahydrofolate. 5,10-Methenyltetrahydrofolate + H2O <=> 10-Formyltetrahydrofolate + H+ (R01655, EC 3.5.4.9). Catalysed by methylenetetrahydrofolate dehydrogenase (NADP+) / methenyltetrahydrofolate cyclohydrolase: TVG1072456.
(4) 10-Formyltetrahydrofolate <=> Tetrahydrofolate. Tetrahydrofolate + Formate + ATP <=> ADP + Orthophosphate + 10-Formyltetrahydrofolate (R00943, EC 6.3.4.3). Catalysed by formate--tetrahydrofolate ligase: TVG0090326.

## Reaction sequence 14 (genes listed for only part of it)
(1) L-Histidine <=> Urocanate. L-Histidine <=> Urocanate + Ammonia (R01168, EC 4.3.1.3). Catalysed by histidine ammonia-lyase: TVG1425265.
(2) Urocanate <=> 4-Imidazolone-5-propanoate. 4-Imidazolone-5-propanoate <=> Urocanate + H2O (R02914, EC 4.2.1.49). Catalysed by urocanate hydratase: TVG1428912.
(3) 4-Imidazolone-5-propanoate <=> N-Formimino-L-glutamate. 4-Imidazolone-5-propanoate + H2O <=> N-Formimino-L-glutamate (R02288, EC 3.5.2.7). Catalysed by imidazolonepropionase: TVG1430123.
(4) N-Formimino-L-glutamate <=> N-Formyl-L-glutamate. Reaction R02286. No gene is listed for this step.
(5) N-Formyl-L-glutamate <=> L-Glutamate. Reaction R00525. No gene is listed for this step.
- Alternative to steps 4-5: N-Formimino-L-glutamate <=> L-Glutamate. 5-Formiminotetrahydrofolate + L-Glutamate <=> Tetrahydrofolate + N-Formimino-L-glutamate (R02287, EC 2.1.2.5). Catalysed by glutamate formiminotransferase / 5-formyltetrahydrofolate cyclo-ligase: TVG0092631.

## Reaction sequence 15
(1) Glycine + Lipoylprotein <=> [Protein]-S8-aminomethyldihydrolipoyllysine + CO2 (R03425, EC 1.4.4.2). Catalysed by glycine cleavage system P protein (glycine dehydrogenase) subunit 1: TVG0309943; glycine cleavage system P protein (glycine dehydrogenase) subunit 2: TVG0311358.
(2) [Protein]-S8-aminomethyldihydrolipoyllysine + Tetrahydrofolate <=> Dihydrolipoylprotein + 5,10-Methylenetetrahydrofolate + Ammonia (R04125, EC 2.1.2.10). Catalysed by glycine cleavage system T protein (aminomethyltransferase): TVG0060439.
(3) Dihydrolipoylprotein <=> Lipoylprotein. Dihydrolipoylprotein + NAD+ <=> Lipoylprotein + NADH + H+ (R03815, EC 1.8.1.4). Catalysed by dihydrolipoyl dehydrogenase: TVG0102621, TVG1458424.
(4) From the substrate of step 2: Glycine + Tetrahydrofolate <=> Ammonia + 5,10-Methylenetetrahydrofolate. Glycine + Tetrahydrofolate + NAD+ <=> 5,10-Methylenetetrahydrofolate + Ammonia + CO2 + NADH + H+ (R01221, EC 1.4.1.27). Catalysed by glycine cleavage system P protein (glycine dehydrogenase) subunit 1: TVG0309943; glycine cleavage system P protein (glycine dehydrogenase) subunit 2: TVG0311358; dihydrolipoyl dehydrogenase: TVG0102621, TVG1458424; glycine cleavage system T protein (aminomethyltransferase): TVG0060439; glycine cleavage system H protein: TVG0303364.

## Reaction sequence 16
(1) D-Glucose 1-phosphate <=> dTDP-glucose. dTTP + D-Glucose 1-phosphate <=> Diphosphate + dTDP-glucose (R02328, EC 2.7.7.24). Catalysed by glucose-1-phosphate thymidylyltransferase: TVG0948272.
(2) dTDP-glucose <=> dTDP-4-oxo-6-deoxy-D-glucose. dTDP-glucose <=> dTDP-4-oxo-6-deoxy-D-glucose + H2O (R06513, EC 4.2.1.46). Catalysed by dTDP-glucose 4,6-dehydratase: TVG0950610.
(3) dTDP-4-oxo-6-deoxy-D-glucose <=> dTDP-4-dehydro-beta-L-rhamnose (R06514, EC 5.1.3.13). Catalysed by dTDP-4-dehydrorhamnose 3,5-epimerase: TVG0949657.
(4) dTDP-4-dehydro-beta-L-rhamnose <=> dTDP-L-rhamnose. dTDP-L-rhamnose + NADP+ <=> dTDP-4-dehydro-beta-L-rhamnose + NADPH + H+ (R02777, EC 1.1.1.133). Catalysed by dTDP-4-dehydrorhamnose reductase: TVG0949121.

## Reaction sequence 17
(1) Dimethylallyl diphosphate + Isopentenyl diphosphate <=> Geranyl diphosphate. Dimethylallyl diphosphate + Isopentenyl diphosphate <=> Diphosphate + Geranyl diphosphate (R01658, EC 2.5.1.1). Catalysed by geranylgeranyl diphosphate synthase, type I: TVG0276764.
(2) Geranyl diphosphate + Isopentenyl diphosphate <=> trans,trans-Farnesyl diphosphate. Geranyl diphosphate + Isopentenyl diphosphate <=> Diphosphate + trans,trans-Farnesyl diphosphate (R02003, EC 2.5.1.10). Catalysed by geranylgeranyl diphosphate synthase, type I: TVG0276764.
(3) trans,trans-Farnesyl diphosphate + Isopentenyl diphosphate <=> Geranylgeranyl diphosphate. trans,trans-Farnesyl diphosphate + Isopentenyl diphosphate <=> Diphosphate + Geranylgeranyl diphosphate (R02061, EC 2.5.1.29). Catalysed by geranylgeranyl diphosphate synthase, type I: TVG0276764.

## Reaction sequence 18
(1) Pyruvate + Thiamin diphosphate => 2-(alpha-Hydroxyethyl)thiamine diphosphate. Pyruvate + Thiamin diphosphate <=> 2-(alpha-Hydroxyethyl)thiamine diphosphate + CO2 (R00014, EC 1.2.4.1). Catalysed by pyruvate dehydrogenase E1 component subunit alpha: TVG0106097; pyruvate dehydrogenase E1 component subunit beta: TVG0105141.
(2) 2-(alpha-Hydroxyethyl)thiamine diphosphate + Enzyme N6-(lipoyl)lysine <=> [Dihydrolipoyllysine-residue acetyltransferase] S-acetyldihydrolipoyllysine + Thiamin diphosphate (R03270, EC 1.2.4.1). Catalysed by pyruvate dehydrogenase E1 component subunit alpha: TVG0106097; pyruvate dehydrogenase E1 component subunit beta: TVG0105141.
(3) [Dihydrolipoyllysine-residue acetyltransferase] S-acetyldihydrolipoyllysine => Acetyl-CoA + Enzyme N6-(dihydrolipoyl)lysine. Acetyl-CoA + Enzyme N6-(dihydrolipoyl)lysine <=> CoA + [Dihydrolipoyllysine-residue acetyltransferase] S-acetyldihydrolipoyllysine (R02569, EC 2.3.1.12). Catalysed by pyruvate dehydrogenase E2 component (dihydrolipoyllysine-residue acetyltransferase): TVG0103933.
- Alternative to steps 1-3: Pyruvate <=> Acetyl-CoA. Pyruvate + CoA + NAD+ <=> Acetyl-CoA + CO2 + NADH + H+ (R00209, EC 1.2.1.104). Catalysed by pyruvate dehydrogenase E1 component subunit alpha: TVG0106097; pyruvate dehydrogenase E1 component subunit beta: TVG0105141; dihydrolipoyl dehydrogenase: TVG0102621, TVG1458424; pyruvate dehydrogenase E2 component (dihydrolipoyllysine-residue acetyltransferase): TVG0103933. Alternatively: 2 Reduced ferredoxin + Acetyl-CoA + CO2 + 2 H+ <=> 2 Oxidized ferredoxin + Pyruvate + CoA (R01196, EC 1.2.7.1, 1.2.7.11). Catalysed by pyruvate ferredoxin oxidoreductase alpha subunit: TVG0871982; pyruvate ferredoxin oxidoreductase delta subunit: TVG0870807; pyruvate ferredoxin oxidoreductase gamma subunit: TVG0870514; 2-oxoglutarate/2-oxoacid ferredoxin oxidoreductase subunit alpha: TVG0881751, TVG1406112; 2-oxoglutarate/2-oxoacid ferredoxin oxidoreductase subunit beta: TVG0882664, TVG1405258.
(4) Enzyme N6-(dihydrolipoyl)lysine <=> Enzyme N6-(lipoyl)lysine. Reaction R07618 (TVG0102621, TVG1458424), as in step 6 of reaction sequence 1.

## Reaction sequence 19
(1) Carbamoyl phosphate + L-Ornithine <=> L-Citrulline. Carbamoyl phosphate + L-Ornithine <=> Orthophosphate + L-Citrulline (R01398, EC 2.1.3.3). Catalysed by ornithine carbamoyltransferase: TVG0283269.
(2) L-Citrulline + L-Aspartate <=> N-(L-Arginino)succinate. ATP + L-Citrulline + L-Aspartate <=> AMP + Diphosphate + N-(L-Arginino)succinate (R01954, EC 6.3.4.5). Catalysed by argininosuccinate synthase: TVG0979194.
(3) N-(L-Arginino)succinate <=> L-Arginine + Fumarate. N-(L-Arginino)succinate <=> Fumarate + L-Arginine (R01086, EC 4.3.2.1). Catalysed by argininosuccinate lyase: TVG0980504.

## Reaction sequence 20
(1) D-Fructose 6-phosphate <=> D-Mannose 6-phosphate. D-Mannose 6-phosphate <=> D-Fructose 6-phosphate (R00772, EC 5.3.1.8). Catalysed by glucose/mannose-6-phosphate isomerase: TVG1514630.
(2) D-Mannose 6-phosphate <=> D-Mannose 1-phosphate (R01818, EC 5.4.2.8). Catalysed by phosphomannomutase / phosphoglucomutase: TVG0612677.

This pathway is Metabolic pathways - Thermoplasma volcanium.
KEGG pathway tvo01100
Class: Pathway map
